Biosynthesis of secondary metabolites - Apteryx mantelli mantelli (North Island brown kiwi) (part 2 of 2)
KEGG pathway aam01110
Organism: Apteryx mantelli mantelli (North Island brown kiwi) (Eukaryotes > Animals > Birds > Palaeognathae)
Derived from the reference map by orthology, which does not show that the pathway is active here.

Further reactions:
  1,2-Diacyl-sn-glycerol <=> Phosphatidate. Phosphatidate + H2O <=> 1,2-Diacyl-sn-glycerol + Orthophosphate (R02239, EC 3.1.3.4). Catalysed by phospholipid phosphatase: 106486389, 106486390, PLPP3 (106499833); phosphatidate phosphatase LPIN: LPIN2 (106484636), LPIN3 (106488208), LPIN1 (106494727); diacylglycerol diphosphate phosphatase / phosphatidate phosphatase: PLPP5 (106493040), PLPP4 (106499015).
  Phosphatidylserine <=> Phosphatidylethanolamine. Phosphatidylserine <=> Phosphatidylethanolamine + CO2 (R02055, EC 4.1.1.65). Catalysed by phosphatidylserine decarboxylase: PISD (106486295).
  Phosphatidylethanolamine <=> Phosphatidate. Phosphatidylethanolamine + H2O <=> Ethanolamine + Phosphatidate (R02051, EC 3.1.4.4). Catalysed by phospholipase D1/2: 106486569; phospholipase D3/4: PLD4 (106483097), PLD3 (106493721).
  Phosphatidate <=> CDP-diacylglycerol. CTP + Phosphatidate <=> Diphosphate + CDP-diacylglycerol (R01799, EC 2.7.7.41). Catalysed by phosphatidate cytidylyltransferase: CDS2 (106486034), 106486035, CDS1 (106494817).
  Phosphatidylcholine <=> Phosphatidate. Phosphatidylcholine + H2O <=> Phosphatidate + Choline (R01310, EC 3.1.4.4). Catalysed by phospholipase D1/2: 106486569; phospholipase D3/4: PLD4, PLD3.
  Phosphatidate <=> 1-Acyl-sn-glycerol 3-phosphate. Phosphatidate + CoA <=> 1-Acyl-sn-glycerol 3-phosphate + Acyl-CoA (R02241, EC 2.3.1.51). Catalysed by lysophosphatidate acyltransferase: AGPAT2 (106483771), 106496109, AGPAT1 (106497448); lysocardiolipin and lysophospholipid acyltransferase: LCLAT1 (106490433); lysophospholipid acyltransferase 1/2: MBOAT2 (106494724), MBOAT1 (106500329); lysophosphatidic acid acyltransferase / lysophosphatidylinositol acyltransferase: AGPAT3 (106483680), AGPAT4 (106486823); lysophosphatidiate acyltransferase: AGPAT5 (106493229).
  1,2-Diacyl-sn-glycerol <=> Phosphatidate. ATP + 1,2-Diacyl-sn-glycerol <=> ADP + Phosphatidate (R02240, EC 2.7.1.107). Catalysed by diacylglycerol kinase (ATP): DGKB (106483565), DGKD (106484459), 106485603, DGKQ (106486904), DGKI (106488387), DGKH (106489247), DGKE (106493111), 106497401, DGKZ (106498296).
  Links Triacylglycerol and 1,2-Diacyl-sn-glycerol. Triacylglycerol + CoA <=> 1,2-Diacyl-sn-glycerol + Acyl-CoA (R02251, EC 2.3.1.20). Catalysed by diacylglycerol O-acyltransferase 1: 106485793, DGAT1 (106487807); diacylglycerol O-acyltransferase 2: 106482698, 106486174, 106494604.
  Phosphatidylcholine <=> (9Z,12Z,15Z)-Octadecatrienoic acid. Phosphatidylcholine + H2O <=> 1-Acyl-sn-glycero-3-phosphocholine + (9Z,12Z,15Z)-Octadecatrienoic acid (R07859, EC 3.1.1.4). Catalysed by secretory phospholipase A2: PLA2G10 (106482628), PLA2G1B (106486263), PLA2G3 (106487418), 106490609, PLA2G12A (106491836), 106493419, 106493421, PLA2G12B (106498586); phospholipase B1, membrane-associated: PLB1 (106485470); cytosolic phospholipase A2: PLA2G4A (106486026), 106498104, 106498106, 106498151, 106498152, PLA2G4F (106498154), 106498170, PLA2G4E (106498179), 106498182, 106498213; calcium-independent phospholipase A2: PLA2G6 (106488934).
  Phosphatidylethanolamine <=> 1,2-Diacyl-sn-glycerol. Phosphatidylethanolamine + H2O <=> 1,2-Diacyl-sn-glycerol + Ethanolamine phosphate (R02052, EC 3.1.4.62). Catalysed by sphingomyelin synthase / ceramide phosphoethanolamine synthase / phosphatidylethanolamine phospholipase C: SGMS1 (106489083), SGMS2 (106491991); ceramide phosphoethanolamine synthase / phosphatidylethanolamine phospholipase C: SAMD8 (106498954).
  Phosphatidylethanolamine <=> Phosphatidyl-N-methylethanolamine. S-Adenosyl-L-methionine + Phosphatidylethanolamine <=> S-Adenosyl-L-homocysteine + Phosphatidyl-N-methylethanolamine (R02056, EC 2.1.1.17). Catalysed by phosphatidylethanolamine/phosphatidyl-N-methylethanolamine N-methyltransferase: PEMT (106487305), 106500318.
  Phosphatidyl-N-methylethanolamine <=> Phosphatidyl-N-dimethylethanolamine. S-Adenosyl-L-methionine + Phosphatidyl-N-methylethanolamine <=> S-Adenosyl-L-homocysteine + Phosphatidyl-N-dimethylethanolamine (R03424, EC 2.1.1.71). Catalysed by phosphatidylethanolamine/phosphatidyl-N-methylethanolamine N-methyltransferase: PEMT, 106500318.
  Phosphatidyl-N-dimethylethanolamine <=> Phosphatidylcholine. S-Adenosyl-L-methionine + Phosphatidyl-N-dimethylethanolamine <=> S-Adenosyl-L-homocysteine + Phosphatidylcholine (R01320, EC 2.1.1.71). Catalysed by phosphatidylethanolamine/phosphatidyl-N-methylethanolamine N-methyltransferase: PEMT, 106500318.
  Phosphatidylethanolamine <=> 1,2-Diacyl-sn-glycerol. CDP-ethanolamine + 1,2-Diacyl-sn-glycerol <=> CMP + Phosphatidylethanolamine (R02057, EC 2.7.8.1). Catalysed by ethanolaminephosphotransferase: SELENOI (106489418), 106494473; choline/ethanolamine phosphotransferase: CEPT1 (106485642).
  Phosphatidylserine <=> Phosphatidylethanolamine. Phosphatidylethanolamine + L-Serine <=> Phosphatidylserine + Ethanolamine (R07376, EC 2.7.8.29). Catalysed by phosphatidylserine synthase 2: PTDSS2 (106489130).
  ADP <=> ATP. ATP + NDP <=> ADP + Nucleoside triphosphate (R00331, EC 2.7.4.6). Catalysed by nucleoside-diphosphate kinase: NME7 (106490662), NME2 (106493141), 106493142, NME6 (106496137), NME3 (106499992), NME4 (106500001); adenylate/nucleoside-diphosphate kinase: AK9 (106489620).
  L-Ornithine <=> L-Glutamate 5-semialdehyde. L-Ornithine + 2-Oxoglutarate <=> L-Glutamate 5-semialdehyde + L-Glutamate (R00667, EC 2.6.1.13). Catalysed by ornithine--oxo-acid transaminase: OAT (106486374).
  L-Glutamate 5-semialdehyde <=> L-Glutamyl 5-phosphate. L-Glutamate 5-semialdehyde + Orthophosphate + NADP+ <=> L-Glutamyl 5-phosphate + NADPH + H+ (R03313, EC 1.2.1.41). Catalysed by delta-1-pyrroline-5-carboxylate synthetase: ALDH18A1.
  L-Ornithine <=> Putrescine. L-Ornithine <=> Putrescine + CO2 (R00670, EC 4.1.1.17). Catalysed by ornithine decarboxylase: ODC1 (106494757).
  N-Methylputrescine <=> 1-Methylpyrrolinium. N-Methylputrescine + Oxygen + H+ <=> 1-Methylpyrrolinium + Hydrogen peroxide + Ammonia (R04027, EC 1.4.3.21). Catalysed by primary-amine oxidase: 106491791.
  S-Adenosylmethioninamine + Putrescine <=> Spermidine. S-Adenosylmethioninamine + Putrescine <=> 5'-Methylthioadenosine + Spermidine (R01920, EC 2.5.1.16). Catalysed by spermidine synthase: SRM (106482446).
  sn-Glycerol 3-phosphate <=> Glycerone phosphate. sn-Glycerol 3-phosphate + NAD+ <=> Glycerone phosphate + NADH + H+ (R00842, EC 1.1.1.8). Catalysed by glycerol-3-phosphate dehydrogenase (NAD+): GPD1L (106491245), 106498487, GPD1 (106499434).
  sn-Glycerol 3-phosphate <=> Glycerone phosphate. sn-Glycerol 3-phosphate + FAD <=> Glycerone phosphate + FADH2 (R00848, EC 1.1.5.3). Catalysed by glycerol-3-phosphate dehydrogenase: GPD2 (106486554).
  sn-Glycerol 3-phosphate <=> 1-Acyl-sn-glycerol 3-phosphate. sn-Glycerol 3-phosphate + Acyl-CoA <=> 1-Acyl-sn-glycerol 3-phosphate + CoA (R00851, EC 2.3.1.15). Catalysed by glycerol-3-phosphate O-acyltransferase 1/2: GPAM (106483729), GPAT2 (106493807); glycerol-3-phosphate O-acyltransferase 3/4: GPAT4 (106487783), 106494834, 106494838.
  D-Ribulose 5-phosphate <=> D-Xylulose 5-phosphate (R01529, EC 5.1.3.1). Catalysed by ribulose-phosphate 3-epimerase: RPE (106492384).
  4-Hydroxy-3-polyprenylbenzoate <=> 3,4-Dihydroxy-5-polyprenylbenzoate. 4-Hydroxy-3-polyprenylbenzoate + 2 Reduced [2Fe-2S] ferredoxin + Oxygen + 2 H+ <=> 3,4-Dihydroxy-5-polyprenylbenzoate + 2 Oxidized [2Fe-2S] ferredoxin + H2O (R08770, EC 1.14.15.45). Catalysed by 4-hydroxy-3-polyprenylbenzoate 5-hydroxylase / 2-methoxy-6-polyprenylphenol 4-hydroxylase: COQ6 (106483043).
  3,4-Dihydroxy-5-polyprenylbenzoate <=> 3-Methoxy-4-hydroxy-5-polyprenylbenzoate. 3,4-Dihydroxy-5-polyprenylbenzoate + S-Adenosyl-L-methionine <=> 3-Methoxy-4-hydroxy-5-polyprenylbenzoate + S-Adenosyl-L-homocysteine (R08771, EC 2.1.1.114). Catalysed by polyprenyldihydroxybenzoate methyltransferase / 3-demethylubiquinol 3-O-methyltransferase: COQ3 (106489741).
  3-Methoxy-4-hydroxy-5-polyprenylbenzoate <=> 2-Polyprenyl-6-methoxyphenol. 3-Methoxy-4-hydroxy-5-polyprenylbenzoate <=> 2-Polyprenyl-6-methoxyphenol + CO2 (R08772, EC 4.1.1.130). Catalysed by 4-hydroxy-3-methoxy-5-polyprenylbenzoate decarboxylase: 106495228, 106495236.
  2-Polyprenyl-6-methoxyphenol <=> 2-Polyprenyl-6-methoxy-1,4-benzoquinone. 2-Polyprenyl-6-methoxyphenol + Oxygen <=> 2-Polyprenyl-6-methoxy-1,4-benzoquinone + H2O (R08773, EC 1.14.13.-). Catalysed by 4-hydroxy-3-polyprenylbenzoate 5-hydroxylase / 2-methoxy-6-polyprenylphenol 4-hydroxylase: COQ6.
  2-Polyprenyl-6-methoxy-1,4-benzoquinone <=> 2-Polyprenyl-3-methyl-6-methoxy-1,4-benzoquinone. 2-Polyprenyl-6-methoxy-1,4-benzoquinone + S-Adenosyl-L-methionine <=> 2-Polyprenyl-3-methyl-6-methoxy-1,4-benzoquinone + S-Adenosyl-L-homocysteine (R08774). Catalysed by 2-methoxy-6-polyprenyl-1,4-benzoquinol methylase: COQ5.
  2-Polyprenyl-3-methyl-6-methoxy-1,4-benzoquinone <=> 2-Polyprenyl-3-methyl-5-hydroxy-6-methoxy-1,4-benzoquinone. 2-Polyprenyl-3-methyl-6-methoxy-1,4-benzoquinone + Reduced acceptor + Oxygen <=> 2-Polyprenyl-3-methyl-5-hydroxy-6-methoxy-1,4-benzoquinone + Acceptor + H2O (R08775, EC 1.14.13.-). Catalysed by 3-demethoxyubiquinol 3-hydroxylase: 106491283, 106491318.
  2-Polyprenyl-3-methyl-5-hydroxy-6-methoxy-1,4-benzoquinone <=> Ubiquinone. 2-Polyprenyl-3-methyl-5-hydroxy-6-methoxy-1,4-benzoquinone + S-Adenosyl-L-methionine <=> Ubiquinone + S-Adenosyl-L-homocysteine (R08781, EC 2.1.1.64). Catalysed by polyprenyldihydroxybenzoate methyltransferase / 3-demethylubiquinol 3-O-methyltransferase: COQ3.
  D-Fructose 6-phosphate <=> D-Fructose 1,6-bisphosphate. ATP + D-Fructose 6-phosphate <=> ADP + D-Fructose 1,6-bisphosphate (R00756, EC 2.7.1.11). Catalysed by 6-phosphofructokinase 1: PFKP (106489973), 106491477, PFKL (106493717).
  D-Fructose 1,6-bisphosphate <=> Glycerone phosphate + D-Glyceraldehyde 3-phosphate (R01068, EC 4.1.2.13). Catalysed by fructose-bisphosphate aldolase, class I: ALDOB (106485136), ALDOC (106487798).
  D-Glyceraldehyde 3-phosphate <=> Glycerone phosphate (R01015, EC 5.3.1.1). Catalysed by triosephosphate isomerase (TIM): TPI1 (106497173).
  D-Glyceraldehyde 3-phosphate <=> 3-Phospho-D-glyceroyl phosphate. D-Glyceraldehyde 3-phosphate + Orthophosphate + NAD+ <=> 3-Phospho-D-glyceroyl phosphate + NADH + H+ (R01061, EC 1.2.1.12). Catalysed by glyceraldehyde 3-phosphate dehydrogenase (phosphorylating): GAPDH (106497202).
  D-Glyceraldehyde 3-phosphate + D-Fructose 6-phosphate <=> D-Erythrose 4-phosphate + D-Xylulose 5-phosphate. D-Fructose 6-phosphate + D-Glyceraldehyde 3-phosphate <=> D-Erythrose 4-phosphate + D-Xylulose 5-phosphate (R01067, EC 2.2.1.1). Catalysed by transketolase: TKT (106488644).
  D-Glyceraldehyde 3-phosphate + Sedoheptulose 7-phosphate <=> D-Xylulose 5-phosphate + D-Ribose 5-phosphate. Sedoheptulose 7-phosphate + D-Glyceraldehyde 3-phosphate <=> D-Ribose 5-phosphate + D-Xylulose 5-phosphate (R01641, EC 2.2.1.1). Catalysed by transketolase: TKT.
  D-Ribose 5-phosphate <=> 5-Phospho-alpha-D-ribose 1-diphosphate. ATP + D-Ribose 5-phosphate <=> AMP + 5-Phospho-alpha-D-ribose 1-diphosphate (R01049, EC 2.7.6.1). Catalysed by ribose-phosphate pyrophosphokinase: PRPS1 (106485372).
  D-Ribose 5-phosphate <=> D-Ribulose 5-phosphate (R01056, EC 5.3.1.6). Catalysed by ribose 5-phosphate isomerase A: RPIA (106484889).
  D-Glyceraldehyde 3-phosphate + Sedoheptulose 7-phosphate <=> D-Erythrose 4-phosphate + D-Fructose 6-phosphate. Sedoheptulose 7-phosphate + D-Glyceraldehyde 3-phosphate <=> D-Erythrose 4-phosphate + D-Fructose 6-phosphate (R08575, EC 2.2.1.2). Catalysed by transaldolase: TALDO1 (106486732).
  D-Fructose 6-phosphate <=> D-Fructose 1,6-bisphosphate. D-Fructose 1,6-bisphosphate + H2O <=> D-Fructose 6-phosphate + Orthophosphate (R00762, EC 3.1.3.11). Catalysed by fructose-1,6-bisphosphatase I: 106484149, 106484151, 106486601, 106486602.
  L-2-Aminoadipate <=> 2-Oxoadipate. L-2-Aminoadipate + 2-Oxoglutarate <=> 2-Oxoadipate + L-Glutamate (R01939, EC 2.6.1.39). Catalysed by kynurenine/2-aminoadipate aminotransferase: AADAT (106484015).
  2-Oxoadipate <=> Glutaryl-CoA. 2-Oxoadipate + CoA + NAD+ <=> Glutaryl-CoA + CO2 + NADH + H+ (R01933, EC 1.2.1.-). Catalysed by dihydrolipoyl dehydrogenase: DLD; 2-oxoglutarate dehydrogenase E2 component (dihydrolipoamide succinyltransferase): DLST; 2-oxoadipate dehydrogenase E1 component: DHTKD1 (106485083).
  L-2-Aminoadipate 6-semialdehyde <=> N6-(L-1,3-Dicarboxypropyl)-L-lysine. N6-(L-1,3-Dicarboxypropyl)-L-lysine + NAD+ + H2O <=> L-Glutamate + L-2-Aminoadipate 6-semialdehyde + NADH + H+ (R02313, EC 1.5.1.9). Catalysed by alpha-aminoadipic semialdehyde synthase: AASS (106495938).
  N6-(L-1,3-Dicarboxypropyl)-L-lysine <=> L-Lysine. N6-(L-1,3-Dicarboxypropyl)-L-lysine + NADP+ + H2O <=> L-Lysine + 2-Oxoglutarate + NADPH + H+ (R00716, EC 1.5.1.8). Catalysed by alpha-aminoadipic semialdehyde synthase: AASS.
  S-Adenosyl-L-methionine <=> S-Adenosylmethioninamine. S-Adenosyl-L-methionine + H+ <=> S-Adenosylmethioninamine + CO2 (R00178, EC 4.1.1.50). Catalysed by S-adenosylmethionine decarboxylase: AMD1 (106489695).
  L-Arginine <=> Urea + L-Ornithine. L-Arginine + H2O <=> L-Ornithine + Urea (R00551, EC 3.5.3.1). Catalysed by arginase: ARG2 (106498083).
  L-Arginine <=> L-Citrulline. 2 L-Arginine + 4 Oxygen + 3 NADPH + 3 H+ <=> 2 Nitric oxide + 2 L-Citrulline + 3 NADP+ + 4 H2O (R00557, EC 1.14.13.39). Catalysed by nitric-oxide synthase, brain: NOS1 (106493898); nitric-oxide synthase, inducible: NOS2 (106498669).
  L-Arginine <=> Agmatine. L-Arginine <=> Agmatine + CO2 (R00566, EC 4.1.1.19). Catalysed by arginine decarboxylase: AZIN2 (106493296), 106493298.
  Propanoyl-CoA <=> (S)-Methylmalonyl-CoA. ATP + Propanoyl-CoA + HCO3- <=> ADP + Orthophosphate + (S)-Methylmalonyl-CoA (R01859, EC 6.4.1.3). Catalysed by propionyl-CoA carboxylase alpha subunit: PCCA (106494036); propionyl-CoA carboxylase beta subunit: PCCB (106485693).
  Isocitrate <=> 2-Oxoglutarate. Isocitrate + NAD+ <=> 2-Oxoglutarate + CO2 + NADH + H+ (R00709, EC 1.1.1.41). Catalysed by isocitrate dehydrogenase (NAD+): IDH3B (106485317), IDH3A (106496514).
  Isocitrate <=> Oxalosuccinate. Isocitrate + NADP+ <=> Oxalosuccinate + NADPH + H+ (R01899, EC 1.1.1.42). Catalysed by isocitrate dehydrogenase: IDH1 (106492466), IDH2 (106496838).
  Oxalosuccinate <=> 2-Oxoglutarate. Oxalosuccinate <=> 2-Oxoglutarate + CO2 (R00268, EC 1.1.1.42). Catalysed by isocitrate dehydrogenase: IDH1, IDH2.
  (S)-Malate <=> Fumarate. (S)-Malate <=> Fumarate + H2O (R01082, EC 4.2.1.2). Catalysed by fumarate hydratase, class II: FH (106492889).
  D-Glucose 1-phosphate <=> alpha-D-Glucose 6-phosphate (R00959, EC 5.4.2.2). Catalysed by phosphoglucomutase: PGM1 (106487683); phosphoglucomutase / phosphopentomutase: PGM2 (106490181).
  alpha-D-Glucose 6-phosphate <=> beta-D-Glucose 6-phosphate (R02739, EC 5.3.1.9). Catalysed by glucose-6-phosphate isomerase: GPI (106483312).
  beta-D-Glucose 6-phosphate <=> D-Glucono-1,5-lactone 6-phosphate. beta-D-Glucose 6-phosphate + NADP+ <=> D-Glucono-1,5-lactone 6-phosphate + NADPH + H+ (R02736, EC 1.1.1.363, 1.1.1.49). Catalysed by hexose-6-phosphate dehydrogenase: H6PD (106499029).
  D-Glucono-1,5-lactone 6-phosphate <=> 6-Phospho-D-gluconate. D-Glucono-1,5-lactone 6-phosphate + H2O <=> 6-Phospho-D-gluconate (R02035, EC 3.1.1.31). Catalysed by 6-phosphogluconolactonase: PGLS (106500176); hexose-6-phosphate dehydrogenase: H6PD.
  6-Phospho-D-gluconate <=> D-Ribulose 5-phosphate. 6-Phospho-D-gluconate + NADP+ <=> D-Ribulose 5-phosphate + CO2 + NADPH + H+ (R01528, EC 1.1.1.44). Catalysed by 6-phosphogluconate dehydrogenase: PGD (106499068).
  6-Phospho-D-gluconate <=> D-Ribulose 5-phosphate. 6-Phospho-D-gluconate + NAD+ <=> D-Ribulose 5-phosphate + CO2 + NADH + H+ (R10221, EC 1.1.1.343). Catalysed by 6-phosphogluconate dehydrogenase: PGD.
  alpha-D-Glucose 6-phosphate <=> beta-D-Fructose 6-phosphate (R02740, EC 5.3.1.9). Catalysed by glucose-6-phosphate isomerase: GPI.
  alpha-D-Glucose 6-phosphate <=> D-Fructose 6-phosphate (R13199, EC 5.3.1.9). Catalysed by glucose-6-phosphate isomerase: GPI.
  D-Glucose 1-phosphate <=> D-Glucose 6-phosphate (R08639, EC 5.4.2.2). Catalysed by phosphoglucomutase: PGM1.
  D-Glucose 6-phosphate <=> D-Glucose. ATP + D-Glucose <=> ADP + D-Glucose 6-phosphate (R00299, EC 2.7.1.1, 2.7.1.2). Catalysed by hexokinase: 106481982, 106486937, HKDC1 (106486946), 106490251, 106491593; glucokinase: GCK (106494575).
  D-Glucono-1,5-lactone <=> D-Gluconic acid. D-Glucono-1,5-lactone + H2O <=> D-Gluconic acid (R01519, EC 3.1.1.17). Catalysed by gluconolactonase: 106490874, 106490885.
  D-Gluconic acid <=> 6-Phospho-D-gluconate. ATP + D-Gluconic acid <=> ADP + 6-Phospho-D-gluconate (R01737, EC 2.7.1.12). Catalysed by gluconokinase: 106482749, 106485944.
  D-Glucose 6-phosphate <=> D-Glucose. D-Glucose 6-phosphate + H2O <=> D-Glucose + Orthophosphate (R00303, EC 3.1.3.9). Catalysed by glucose-6-phosphatase: G6PC3 (106485031), G6PC (106491767), G6PC2 (106499300).
  D-Glucose 6-phosphate <=> D-Fructose 6-phosphate (R00771, EC 5.3.1.9). Catalysed by glucose-6-phosphate isomerase: GPI.
  D-Glucose 6-phosphate <=> 1D-myo-Inositol 3-phosphate (R07324, EC 5.5.1.4). Catalysed by myo-inositol-1-phosphate synthase: ISYNA1 (106485338).
  1D-myo-Inositol 3-phosphate <=> myo-Inositol. 1D-myo-Inositol 3-phosphate + H2O <=> myo-Inositol + Orthophosphate (R01187, EC 3.1.3.25). Catalysed by myo-inositol-1(or 4)-monophosphatase: IMPA2 (106482118), IMPA1 (106484640).
  Starch <=> D-Glucose 1-phosphate. Starch + Orthophosphate <=> Amylose + D-Glucose 1-phosphate (R02111, EC 2.4.1.1). Catalysed by glycogen phosphorylase: PYGM (106485111), PYGB (106494170), 106496075; glycogen debranching enzyme: AGL (106499569).
  Starch <=> Maltose + Dextrin. Starch <=> Dextrin + Maltose (R02112, EC 3.2.1.1). Catalysed by alpha-amylase: 106485047, 106499535, 106499667, 106499668.
  Maltodextrin <=> Maltose. Maltodextrin + H2O <=> Maltose (R11262, EC 3.2.1.1). Catalysed by alpha-amylase: 106485047, 106499535, 106499667, 106499668.
  Succinate <=> Succinyl-CoA. GTP + Succinate + CoA <=> GDP + Orthophosphate + Succinyl-CoA (R00432, EC 6.2.1.4). Catalysed by succinyl-CoA synthetase alpha subunit: SUCLG1 (106498626); succinyl-CoA synthetase beta subunit: SUCLA2 (106489232), SUCLG2 (106494611).
  Succinate <=> Succinyl-CoA. ITP + Succinate + CoA <=> IDP + Orthophosphate + Succinyl-CoA (R00727, EC 6.2.1.4). Catalysed by succinyl-CoA synthetase alpha subunit: SUCLG1; succinyl-CoA synthetase beta subunit: SUCLA2, SUCLG2.
  Succinate <=> Fumarate. Quinone + Succinate <=> Hydroquinone + Fumarate (R02164, EC 1.3.5.1). Catalysed by succinate dehydrogenase (ubiquinone) flavoprotein subunit: SDHA (106492875); succinate dehydrogenase (ubiquinone) iron-sulfur subunit: SDHB (106484668).
  L-Threonine <=> Glycine. L-Threonine <=> Glycine + Acetaldehyde (R00751, EC 4.1.2.48). Catalysed by threonine aldolase: 106487110, 106487120.
  Fe-coproporphyrin III <=> Coproporphyrin III. Fe-coproporphyrin III + 2 H+ <=> Coproporphyrin III + Fe2+ (R11329, EC 4.99.1.9). Catalysed by protoporphyrin/coproporphyrin ferrochelatase: 106487119.
  Aminofructose 6-phosphate <=> Iminoerythrose 4-phosphate. Aminofructose 6-phosphate + D-Ribose 5-phosphate <=> Iminoerythrose 4-phosphate + Sedoheptulose 7-phosphate (R06590, EC 2.2.1.1). Catalysed by transketolase: TKT.
  Cadaverine <=> 5-Aminopentanal. Cadaverine + H2O + Oxygen <=> 5-Aminopentanal + Ammonia + Hydrogen peroxide (R06740, EC 1.4.3.21). Catalysed by primary-amine oxidase: 106491791.
  AMP <=> ADP. ADP + H2O <=> AMP + Orthophosphate (R00122, EC 3.6.1.5). Catalysed by apyrase: ENTPD3, 106494220, ENTPD8, 106494269, ENTPD1.
  AMP <=> ADP. ATP + AMP <=> 2 ADP (R00127, EC 2.7.4.3). Catalysed by adenylate kinase: AK7 (106483081), AK8 (106483748), AK4 (106487282), AK2 (106493299), AK1 (106495285), AK5 (106499465); adenylate kinase: AK6 (106495175); adenylate/nucleoside-diphosphate kinase: AK9.
  AMP <=> IMP. AMP + H2O <=> IMP + Ammonia (R00181, EC 3.5.4.6). Catalysed by AMP deaminase: AMPD1 (106485265), AMPD2 (106496940), AMPD3 (106497119).
  IMP <=> 1-(5'-Phosphoribosyl)-5-formamido-4-imidazolecarboxamide. IMP + H2O <=> 1-(5'-Phosphoribosyl)-5-formamido-4-imidazolecarboxamide (R01127, EC 3.5.4.10). Catalysed by phosphoribosylaminoimidazolecarboxamide formyltransferase / IMP cyclohydrolase: ATIC (106492325).
  IMP <=> Xanthosine 5'-phosphate. IMP + NAD+ + H2O <=> Xanthosine 5'-phosphate + NADH + H+ (R01130, EC 1.1.1.205). Catalysed by IMP dehydrogenase: IMPDH2 (106489413).
  Xanthosine 5'-phosphate <=> Xanthine. Xanthosine 5'-phosphate + Diphosphate <=> Xanthine + 5-Phospho-alpha-D-ribose 1-diphosphate (R02142, EC 2.4.2.8). Catalysed by hypoxanthine phosphoribosyltransferase: 106483352, HPRT1 (106484751).
  Xanthosine 5'-phosphate <=> Xanthosine. Xanthosine 5'-phosphate + H2O <=> Xanthosine + Orthophosphate (R02719, EC 3.1.3.5). Catalysed by 5'-nucleotidase: NT5C (106485685), NT5M (106487295), NT5C1A (106493289), NT5C2 (106494681), 106494751, 106497037; 5'-nucleotidase: NT5E (106489586).
  Xanthosine <=> Xanthine. Xanthosine + Orthophosphate <=> Xanthine + alpha-D-Ribose 1-phosphate (R02297, EC 2.4.2.1). Catalysed by purine-nucleoside phosphorylase: PNP (106489390).
  AMP <=> ADP. Nucleoside triphosphate + AMP <=> NDP + ADP (R00333, EC 2.7.4.10). Catalysed by nucleoside-triphosphate--adenylate kinase: AK3 (106496772).
  L-Asparagine <=> L-Aspartate. L-Asparagine + H2O <=> L-Aspartate + Ammonia (R00485, EC 3.5.1.1). Catalysed by L-asparaginase / beta-aspartyl-peptidase: ASRGL1 (106492536).
  Sulfate <=> Adenylyl sulfate. ATP + Sulfate <=> Diphosphate + Adenylyl sulfate (R00529, EC 2.7.7.4). Catalysed by 3'-phosphoadenosine 5'-phosphosulfate synthase: PAPSS2 (106489044), PAPSS1 (106491990).
  L-Asparagine <=> L-Aspartate. ATP + L-Aspartate + L-Glutamine + H2O <=> AMP + Diphosphate + L-Asparagine + L-Glutamate (R00578, EC 6.3.5.4). Catalysed by asparagine synthase (glutamine-hydrolysing): ASNS (106483403).
  N-Acetylornithine <=> L-Ornithine. N-Acetylornithine + H2O <=> Acetate + L-Ornithine (R00669, EC 3.5.1.14). Catalysed by aminoacylase: ACY1 (106487065).
  (S)-Lactate <=> Pyruvate. (S)-Lactate + NAD+ <=> Pyruvate + NADH + H+ (R00703, EC 1.1.1.27). Catalysed by L-lactate dehydrogenase: LDHB (106488547), 106497061.
  Ethanol <=> Acetaldehyde. Ethanol + NADP+ <=> Acetaldehyde + NADPH + H+ (R00746, EC 1.1.1.2). Catalysed by alcohol dehydrogenase (NADP+): AKR1A1 (106485925).
  Ethanol <=> Acetaldehyde. Ethanol + NAD+ <=> Acetaldehyde + NADH + H+ (R00754, EC 1.1.1.1). Catalysed by S-(hydroxymethyl)glutathione dehydrogenase / alcohol dehydrogenase: 106491822; alcohol dehydrogenase 1/7: 106491944, 106491945.
  5-Phosphoribosylamine <=> 5-Phospho-alpha-D-ribose 1-diphosphate. 5-Phosphoribosylamine + Diphosphate + L-Glutamate <=> L-Glutamine + 5-Phospho-alpha-D-ribose 1-diphosphate + H2O (R01072, EC 2.4.2.14). Catalysed by amidophosphoribosyltransferase: PPAT (106490080).
  L-Leucine <=> 4-Methyl-2-oxopentanoate. L-Leucine + 2-Oxoglutarate <=> 4-Methyl-2-oxopentanoate + L-Glutamate (R01090, EC 2.6.1.42). Catalysed by branched-chain amino acid aminotransferase: BCAT1.
  Butanoyl-CoA <=> Crotonoyl-CoA. Butanoyl-CoA + FAD <=> FADH2 + Crotonoyl-CoA (R01175, EC 1.3.3.6, 1.3.8.1, 1.3.8.7). Catalysed by acyl-CoA oxidase: ACOX1, ACOX3; butyryl-CoA dehydrogenase: ACADS (106486315); acyl-CoA dehydrogenase: ACADM (106486529); short-chain 2-methylacyl-CoA dehydrogenase: ACADSB (106494200).
  alpha-D-Glucose <=> beta-D-Glucose (R01602, EC 5.1.3.3). Catalysed by aldose 1-epimerase: GALM (106499744).
  beta-D-Glucose <=> beta-D-Glucose 6-phosphate. ATP + beta-D-Glucose <=> ADP + beta-D-Glucose 6-phosphate (R01600, EC 2.7.1.1, 2.7.1.2). Catalysed by hexokinase: 106481982, 106486937, HKDC1, 106490251, 106491593; glucokinase: GCK.
  beta-D-Glucose <=> beta-D-Glucose 6-phosphate. beta-D-Glucose + ADP <=> beta-D-Glucose 6-phosphate + AMP (R09086, EC 2.7.1.147). Catalysed by ADP-dependent glucokinase: ADPGK (106486110).
  alpha-D-Glucose <=> alpha-D-Glucose 6-phosphate. ATP + alpha-D-Glucose <=> ADP + alpha-D-Glucose 6-phosphate (R01786, EC 2.7.1.1, 2.7.1.2). Catalysed by hexokinase: 106481982, 106486937, HKDC1, 106490251, 106491593; glucokinase: GCK.
  (S)-3-Hydroxybutanoyl-CoA <=> Acetoacetyl-CoA. (S)-3-Hydroxybutanoyl-CoA + NAD+ <=> Acetoacetyl-CoA + NADH + H+ (R01975, EC 1.1.1.35). Catalysed by 3-hydroxyacyl-CoA dehydrogenase: HADH (106491832); enoyl-CoA hydratase / 3-hydroxyacyl-CoA dehydrogenase / 3,2-trans-enoyl-CoA isomerase: EHHADH (106493091).
  2-Hexaprenyl-3-methyl-5-hydroxy-6-methoxy-1,4-benzoquinone <=> Ubiquinone-6. 2-Hexaprenyl-3-methyl-5-hydroxy-6-methoxy-1,4-benzoquinone + S-Adenosyl-L-methionine <=> Ubiquinone-6 + S-Adenosyl-L-homocysteine (R02175, EC 2.1.1.64). Catalysed by polyprenyldihydroxybenzoate methyltransferase / 3-demethylubiquinol 3-O-methyltransferase: COQ3.
  Bilirubin <=> Bilirubin beta-diglucuronide. 2 UDP-glucuronate + Bilirubin <=> 2 UDP + Bilirubin beta-diglucuronide (R02389, EC 2.4.1.17). Catalysed by glucuronosyltransferase: 106484351, 106489331.
  Bilirubin beta-diglucuronide <=> D-Urobilinogen. Bilirubin beta-diglucuronide + 2 H2O + 3 Reduced acceptor <=> D-Urobilinogen + 2 D-Glucuronate + 3 Acceptor (R04979, EC 3.2.1.31). Catalysed by beta-glucuronidase: GUSB (106495347).
  Bilirubin <=> Biliverdin. Bilirubin + NAD+ <=> Biliverdin + NADH + H+ (R02391, EC 1.3.1.24). Catalysed by biliverdin reductase: BLVRA (106495280); biliverdin reductase / flavin reductase: BLVRB (106493723).
  Bilirubin <=> Biliverdin. Bilirubin + NADP+ <=> Biliverdin + NADPH + H+ (R02393, EC 1.3.1.24). Catalysed by biliverdin reductase: BLVRA; biliverdin reductase / flavin reductase: BLVRB.
  Prunasin <=> Mandelonitrile. Prunasin + H2O <=> Mandelonitrile + D-Glucose (R02558, EC 3.2.1.21). Catalysed by beta-glucosidase: 106498639.
  Long-chain acyl-CoA <=> Long-chain fatty acid. Long-chain acyl-CoA + H2O <=> Long-chain fatty acid + CoA (R09450, EC 3.1.2.2). Catalysed by acyl-coenzyme A thioesterase 1/2/4: 106498097, 106498216, 106498362; acyl-coenzyme A thioesterase THEM4: THEM4 (106492217); acyl-coenzyme A thioesterase 7: ACOT7 (106492668).
  Long-chain acyl-CoA <=> Long-chain alcohol. Long-chain acyl-CoA + 2 NADPH + 2 H+ <=> Long-chain alcohol + 2 NADP+ + CoA (R10104, EC 1.2.1.84). Catalysed by alcohol-forming fatty acyl-CoA reductase: FAR2 (106488889), FAR1 (106497108).
  Prunasin <=> Amygdalin. Prunasin + D-Glucose <=> Amygdalin + H2O (R02985, EC 3.2.1.21). Catalysed by beta-glucosidase: 106498639.
  (S)-3-Hydroxybutanoyl-CoA <=> Crotonoyl-CoA. (S)-3-Hydroxybutanoyl-CoA <=> Crotonoyl-CoA + H2O (R03026, EC 4.2.1.17). Catalysed by enoyl-CoA hydratase: ECHS1 (106495293); enoyl-CoA hydratase / 3-hydroxyacyl-CoA dehydrogenase / 3,2-trans-enoyl-CoA isomerase: EHHADH; enoyl-CoA hydratase / long-chain 3-hydroxyacyl-CoA dehydrogenase: HADHA (106499621).
  (S)-2-Methylbutanoyl-CoA <=> 2-Methylbut-2-enoyl-CoA. (S)-2-Methylbutanoyl-CoA + Acceptor <=> 2-Methylbut-2-enoyl-CoA + Reduced acceptor (R03172, EC 1.3.8.1, 1.3.8.5, 1.3.8.7). Catalysed by butyryl-CoA dehydrogenase: ACADS; acyl-CoA dehydrogenase: ACADM; short-chain 2-methylacyl-CoA dehydrogenase: ACADSB.
  Links (S)-2-Methylbutanoyl-CoA and CoA. (S)-2-Methylbutanoyl-CoA + Enzyme N6-(dihydrolipoyl)lysine <=> CoA + [Dihydrolipoyllysine-residue (2-methylpropanoyl)transferase] S-(2-methylbutanoyl)dihydrolipoyllysine (R03174, EC 2.3.1.168). Catalysed by 2-oxoisovalerate dehydrogenase E2 component (dihydrolipoyl transacylase): DBT (106499561).
  Calcidiol <=> Vitamin D3. Calcidiol + [Oxidized NADPH---hemoprotein reductase] + H2O <=> Vitamin D3 + [Reduced NADPH---hemoprotein reductase] + Oxygen (R03611, EC 1.14.14.24). Catalysed by vitamin D 25-hydroxylase: 106497145.
  5-Phosphoribosylamine <=> 5'-Phosphoribosylglycinamide. ATP + 5-Phosphoribosylamine + Glycine <=> ADP + Orthophosphate + 5'-Phosphoribosylglycinamide (R04144, EC 6.3.4.13). Catalysed by phosphoribosylamine--glycine ligase / phosphoribosylglycinamide formyltransferase / phosphoribosylformylglycinamidine cyclo-ligase: 106494893, 106494960.
  5'-Phosphoribosylglycinamide <=> 5'-Phosphoribosyl-N-formylglycinamide. 10-Formyltetrahydrofolate + 5'-Phosphoribosylglycinamide <=> Tetrahydrofolate + 5'-Phosphoribosyl-N-formylglycinamide (R04325, EC 2.1.2.2). Catalysed by phosphoribosylamine--glycine ligase / phosphoribosylglycinamide formyltransferase / phosphoribosylformylglycinamidine cyclo-ligase: 106494893, 106494960.
  2-(Formamido)-N1-(5'-phosphoribosyl)acetamidine <=> Aminoimidazole ribotide. ATP + 2-(Formamido)-N1-(5'-phosphoribosyl)acetamidine <=> ADP + Orthophosphate + Aminoimidazole ribotide (R04208, EC 6.3.3.1). Catalysed by phosphoribosylamine--glycine ligase / phosphoribosylglycinamide formyltransferase / phosphoribosylformylglycinamidine cyclo-ligase: 106494893, 106494960.
  1-(5-Phospho-D-ribosyl)-5-amino-4-imidazolecarboxylate <=> Aminoimidazole ribotide. 1-(5-Phospho-D-ribosyl)-5-amino-4-imidazolecarboxylate <=> Aminoimidazole ribotide + CO2 (R04209, EC 4.1.1.21). Catalysed by phosphoribosylaminoimidazole carboxylase / phosphoribosylaminoimidazole-succinocarboxamide synthase: PAICS (106490207).
  1-(5-Phospho-D-ribosyl)-5-amino-4-imidazolecarboxylate <=> 1-(5'-Phosphoribosyl)-5-amino-4-(N-succinocarboxamide)-imidazole. ATP + 1-(5-Phospho-D-ribosyl)-5-amino-4-imidazolecarboxylate + L-Aspartate <=> ADP + Orthophosphate + 1-(5'-Phosphoribosyl)-5-amino-4-(N-succinocarboxamide)-imidazole (R04591, EC 6.3.2.6). Catalysed by phosphoribosylaminoimidazole carboxylase / phosphoribosylaminoimidazole-succinocarboxamide synthase: PAICS.
  1-(5'-Phosphoribosyl)-5-amino-4-(N-succinocarboxamide)-imidazole <=> 1-(5'-Phosphoribosyl)-5-amino-4-imidazolecarboxamide. 1-(5'-Phosphoribosyl)-5-amino-4-(N-succinocarboxamide)-imidazole <=> Fumarate + 1-(5'-Phosphoribosyl)-5-amino-4-imidazolecarboxamide (R04559, EC 4.3.2.2). Catalysed by adenylosuccinate lyase: ADSL (106488688).
  1-(5'-Phosphoribosyl)-5-amino-4-imidazolecarboxamide <=> 1-(5'-Phosphoribosyl)-5-formamido-4-imidazolecarboxamide. 10-Formyltetrahydrofolate + 1-(5'-Phosphoribosyl)-5-amino-4-imidazolecarboxamide <=> Tetrahydrofolate + 1-(5'-Phosphoribosyl)-5-formamido-4-imidazolecarboxamide (R04560, EC 2.1.2.3). Catalysed by phosphoribosylaminoimidazolecarboxamide formyltransferase / IMP cyclohydrolase: ATIC.
  (2S,3S)-3-Hydroxy-2-methylbutanoyl-CoA <=> 2-Methylacetoacetyl-CoA. (2S,3S)-3-Hydroxy-2-methylbutanoyl-CoA + NAD+ <=> 2-Methylacetoacetyl-CoA + NADH + H+ (R04203, EC 1.1.1.35). Catalysed by 3-hydroxyacyl-CoA dehydrogenase: HADH; enoyl-CoA hydratase / 3-hydroxyacyl-CoA dehydrogenase / 3,2-trans-enoyl-CoA isomerase: EHHADH.
  (2S,3S)-3-Hydroxy-2-methylbutanoyl-CoA <=> 2-Methylbut-2-enoyl-CoA. (2S,3S)-3-Hydroxy-2-methylbutanoyl-CoA <=> 2-Methylbut-2-enoyl-CoA + H2O (R04204, EC 4.2.1.17). Catalysed by enoyl-CoA hydratase: ECHS1; enoyl-CoA hydratase / 3-hydroxyacyl-CoA dehydrogenase / 3,2-trans-enoyl-CoA isomerase: EHHADH; enoyl-CoA hydratase / long-chain 3-hydroxyacyl-CoA dehydrogenase: HADHA.
  Lathosterol <=> 7-Dehydrocholesterol. Lathosterol + 2 Ferrocytochrome b5 + Oxygen + 2 H+ <=> 7-Dehydrocholesterol + 2 Ferricytochrome b5 + 2 H2O (R07215, EC 1.14.19.20). Catalysed by Delta7-sterol 5-desaturase: SC5D, 106491711.
  1,7-Dimethylxanthine <=> 5-Acetylamino-6-formylamino-3-methyluracil (R07940, EC 2.3.1.5). Catalysed by arylamine N-acetyltransferase: 106483271, 106483273, 106483274, 106483355.
  1,7-Dimethylxanthine <=> 1,7-Dimethyluric acid. 1,7-Dimethylxanthine + Oxygen + H2O <=> 1,7-Dimethyluric acid + Hydrogen peroxide (R07977, EC 1.17.3.2). Catalysed by xanthine dehydrogenase/oxidase: XDH (106482734).
  alpha-D-Glucose <=> alpha-D-Glucose 6-phosphate. alpha-D-Glucose + ADP <=> alpha-D-Glucose 6-phosphate + AMP (R09085, EC 2.7.1.147). Catalysed by ADP-dependent glucokinase: ADPGK.
  Very-long-chain (3R)-3-hydroxyacyl-CoA <=> Very-long-chain 3-oxoacyl-CoA. Very-long-chain (3R)-3-hydroxyacyl-CoA + NADP+ <=> Very-long-chain 3-oxoacyl-CoA + NADPH + H+ (R10826, EC 1.1.1.330). Catalysed by 17beta-estradiol 17-dehydrogenase / very-long-chain 3-oxoacyl-CoA reductase: HSD17B12 (106498375).
  Very-long-chain (3R)-3-hydroxyacyl-CoA <=> Very-long-chain trans-2,3-dehydroacyl-CoA. Very-long-chain (3R)-3-hydroxyacyl-CoA <=> Very-long-chain trans-2,3-dehydroacyl-CoA + H2O (R10827, EC 4.2.1.134). Catalysed by very-long-chain (3R)-3-hydroxyacyl-CoA dehydratase: HACD4 (106484416), HACD3 (106487656), HACD1 (106489953), HACD2 (106499043).
  Very-long-chain trans-2,3-dehydroacyl-CoA <=> Very-long-chain acyl-CoA. Very-long-chain acyl-CoA + NADP+ <=> Very-long-chain trans-2,3-dehydroacyl-CoA + NADPH + H+ (R10828, EC 1.3.1.93). Catalysed by very-long-chain enoyl-CoA reductase: TECR (106499774).
  UDP-glucose <=> D-Glucose 1-phosphate. UDP-glucose + H2O <=> UMP + D-Glucose 1-phosphate (R00287, EC 3.6.1.9). Catalysed by ectonucleotide pyrophosphatase/phosphodiesterase family member 1/3: ENPP3 (106497910), ENPP1 (106498023).
  UDP-glucose <=> D-Glucose 1-phosphate. UTP + D-Glucose 1-phosphate <=> Diphosphate + UDP-glucose (R00289, EC 2.7.7.9). Catalysed by UTP--glucose-1-phosphate uridylyltransferase: UGP2 (106499930).
  UDP-glucose <=> Amylose. UDP-glucose + Amylose <=> UDP + Amylose (R00292, EC 2.4.1.11). Catalysed by glycogen synthase: GYS2 (106488410); glycogenin: GYG1 (106484200), GYG2 (106491336).
  D-Fructose <=> D-Fructose 6-phosphate. ATP + D-Fructose <=> ADP + D-Fructose 6-phosphate (R00760, EC 2.7.1.1). Catalysed by hexokinase: 106481982, 106486937, HKDC1, 106490251, 106491593.
  Sucrose <=> D-Fructose. Sucrose + H2O <=> D-Fructose + D-Glucose (R00801, EC 3.2.1.20). Catalysed by alpha-glucosidase: 106487728; maltase-glucoamylase: 106494316, SI (106499607); lysosomal alpha-glucosidase: 106491310, 106500263; neutral alpha-glucosidase C: GANC (106498191).
  (S)-3-Methyl-2-oxopentanoic acid + Enzyme N6-(lipoyl)lysine <=> [Dihydrolipoyllysine-residue (2-methylpropanoyl)transferase] S-(2-methylbutanoyl)dihydrolipoyllysine + CO2 (R04225, EC 1.2.4.4). Catalysed by 2-oxoisovalerate dehydrogenase E1 component subunit beta: BCKDHB (106489720).
  Episterol + 2 Ferrocytochrome b5 + Oxygen + 2 H+ <=> 5,7,24(28)-Ergostatrienol + 2 Ferricytochrome b5 + 2 H2O (R07505). Catalysed by Delta7-sterol 5-desaturase: SC5D, 106491711.
  Enzyme N6-(dihydrolipoyl)lysine + NAD+ <=> Enzyme N6-(lipoyl)lysine + NADH + H+ (R07618, EC 1.8.1.4). Catalysed by dihydrolipoyl dehydrogenase: DLD.

Other genes on the map:
  PDHX (106498128): pyruvate dehydrogenase complex component X [K13997]
  IMPAD1 (106494374): inositol monophosphatase domain containing 1 [K15759; EC 3.1.3.7]

Modules complete in this genome:
  C10-C20 isoprenoid biosynthesis, non-plant eukaryotes (M00367)
  Heme biosynthesis, animals and fungi, glycine => heme (M00868)
